Biosynthesis of secondary metabolites - Aerococcus urinaeequi (part 2 of 2)
KEGG pathway aui01110
Organism: Aerococcus urinaeequi (Prokaryotes > Bacteria > Bacilli > Aerococcus)
Genes are placed on KEGG's reference pathway by orthology. The organism may not use every step.

[Further reactions]
- Phosphoenolpyruvate + Glycerone <=> Pyruvate + Glycerone phosphate (R01012, EC 2.7.1.121). Catalysed by phosphoenolpyruvate---glycerone phosphotransferase subunit DhaK: APT62_09345.
- Pyruvate <=> Phosphoenolpyruvate. ATP + Pyruvate <=> ADP + Phosphoenolpyruvate (R00200, EC 2.7.1.40). Catalysed by pyruvate kinase: APT62_03320, APT62_06425.
- Pyruvate <=> Acetyl-CoA. Pyruvate + CoA + NAD+ <=> Acetyl-CoA + CO2 + NADH + H+ (R00209, EC 1.2.1.104). Catalysed by pyruvate dehydrogenase E1 component subunit alpha: APT62_02620; pyruvate dehydrogenase E1 component subunit beta: APT62_02625; dihydrolipoyl dehydrogenase: APT62_02635; pyruvate dehydrogenase E2 component (dihydrolipoyllysine-residue acetyltransferase): APT62_02630.
- L-Tyrosine <=> 3-(4-Hydroxyphenyl)pyruvate. L-Tyrosine + 2-Oxoglutarate <=> 3-(4-Hydroxyphenyl)pyruvate + L-Glutamate (R00734, EC 2.6.1.9). Catalysed by histidinol-phosphate aminotransferase: APT62_07830.
- Dimethylallyl diphosphate <=> tRNA containing 6-isopentenyladenosine. Dimethylallyl diphosphate + tRNA adenine <=> Diphosphate + tRNA containing 6-isopentenyladenosine (R01122, EC 2.5.1.75). Catalysed by tRNA dimethylallyltransferase: APT62_04350.
- Menaquinone <=> Menaquinol. Menaquinone + H+ + NADH <=> Menaquinol + NAD+ (R02964, EC 1.6.5.2). Catalysed by NAD(P)H dehydrogenase (quinone): APT62_01555.
- Phylloquinol <=> Phylloquinone. Phylloquinone + NADH + H+ <=> Phylloquinol + NAD+ (R03816, EC 1.6.5.2). Catalysed by NAD(P)H dehydrogenase (quinone): APT62_01555.
- (S)-2-Acetolactate <=> (R)-Acetoin. (S)-2-Acetolactate <=> (R)-Acetoin + CO2 (R02948, EC 4.1.1.5). Catalysed by acetolactate decarboxylase: APT62_01935.
- 2-Oxoglutarate <=> Succinyl-CoA. 2-Oxoglutarate + CoA + NAD+ <=> Succinyl-CoA + CO2 + NADH + H+ (R08549, EC 1.2.1.105). Catalysed by dihydrolipoyl dehydrogenase: APT62_02635.
- L-Glutamate <=> L-Glutamyl 5-phosphate. ATP + L-Glutamate <=> ADP + L-Glutamyl 5-phosphate (R00239, EC 2.7.2.11). Catalysed by glutamate 5-kinase: APT62_02410.
- L-Glutamate <=> N-Acetyl-L-glutamate. Acetyl-CoA + L-Glutamate <=> CoA + N-Acetyl-L-glutamate (R00259, EC 2.3.1.1). Catalysed by glutamate N-acetyltransferase / amino-acid N-acetyltransferase: APT62_05660.
- N-Acetyl-L-glutamate <=> N-Acetyl-L-glutamate 5-phosphate. ATP + N-Acetyl-L-glutamate <=> ADP + N-Acetyl-L-glutamate 5-phosphate (R02649, EC 2.7.2.8). Catalysed by acetylglutamate kinase: APT62_05675.
- 3-Phospho-D-glycerate <=> 3-Phospho-D-glyceroyl phosphate. ATP + 3-Phospho-D-glycerate <=> ADP + 3-Phospho-D-glyceroyl phosphate (R01512, EC 2.7.2.3). Catalysed by phosphoglycerate kinase: APT62_05415.
- 3-Phospho-D-glycerate <=> 3-Phosphonooxypyruvate. 3-Phospho-D-glycerate + NAD+ <=> 3-Phosphonooxypyruvate + NADH + H+ (R01513, EC 1.1.1.95). Catalysed by D-3-phosphoglycerate dehydrogenase / 2-oxoglutarate reductase: APT62_03265.
- L-Serine <=> Pyruvate. L-Serine <=> Pyruvate + Ammonia (R00220, EC 4.3.1.19). Catalysed by threonine dehydratase: APT62_00655.
- O-Phospho-L-serine <=> 3-Phosphonooxypyruvate. O-Phospho-L-serine + 2-Oxoglutarate <=> 3-Phosphonooxypyruvate + L-Glutamate (R04173, EC 2.6.1.52). Catalysed by phosphoserine aminotransferase: APT62_03260.
- L-Cystathionine <=> L-Homocysteine. L-Cystathionine + H2O <=> L-Homocysteine + Ammonia + Pyruvate (R01286, EC 4.4.1.13). Catalysed by cysteine-S-conjugate beta-lyase: APT62_09335.
- 2-Oxo-5-methylthiopentanoic acid <=> Homomethionine. 2-Oxo-5-methylthiopentanoic acid + L-Amino acid <=> Homomethionine + 2-Oxo acid (R08622, EC 2.6.1.-). Catalysed by branched-chain amino acid aminotransferase: APT62_00035, APT62_04195, APT62_09400.
- L-Homocysteine <=> L-Methionine. 5-Methyltetrahydropteroyltri-L-glutamate + L-Homocysteine <=> Tetrahydropteroyltri-L-glutamate + L-Methionine (R04405, EC 2.1.1.14). Catalysed by 5-methyltetrahydropteroyltriglutamate--homocysteine methyltransferase: APT62_06555.
- L-Homocysteine <=> L-Methionine. S-Methyl-L-methionine + L-Homocysteine <=> 2 L-Methionine (R11063, EC 2.1.1.10). Catalysed by homocysteine S-methyltransferase: APT62_01925.
- D-Glycerate <=> 2-Phospho-D-glycerate. D-Glycerate + ATP <=> 2-Phospho-D-glycerate + ADP (R08572, EC 2.7.1.165). Catalysed by glycerate 2-kinase: APT62_07930.
- 2-Phospho-D-glycerate <=> Phosphoenolpyruvate. 2-Phospho-D-glycerate <=> Phosphoenolpyruvate + H2O (R00658, EC 4.2.1.11). Catalysed by enolase 1/2/3: eno (APT62_05400).
- 2-Phospho-D-glycerate <=> 3-Phospho-D-glycerate (R01518, EC 5.4.2.11, 5.4.2.12). Catalysed by 2,3-bisphosphoglycerate-dependent phosphoglycerate mutase: gpmA (APT62_01955); 2,3-bisphosphoglycerate-independent phosphoglycerate mutase: APT62_05405.
- Ammonia <=> Carbamoyl phosphate. ATP + Ammonia + HCO3- <=> ADP + Carbamoyl phosphate + H2O (R00150, EC 2.7.2.2). Catalysed by carbamate kinase: APT62_03935.
- Ammonia <=> L-Glutamine. L-Glutamine + H2O <=> L-Glutamate + Ammonia (R00256, EC 6.3.5.5). Catalysed by carbamoyl-phosphate synthase large subunit: APT62_05680.
- L-Proline <=> (S)-1-Pyrroline-5-carboxylate. L-Proline + NAD+ <=> (S)-1-Pyrroline-5-carboxylate + NADH + H+ (R01248, EC 1.5.1.2). Catalysed by pyrroline-5-carboxylate reductase: APT62_07575.
- L-Proline <=> (S)-1-Pyrroline-5-carboxylate. L-Proline + NADP+ <=> (S)-1-Pyrroline-5-carboxylate + NADPH + H+ (R01251, EC 1.5.1.2). Catalysed by pyrroline-5-carboxylate reductase: APT62_07575.
- ATP + Glycerol <=> ADP + sn-Glycerol 3-phosphate (R00847, EC 2.7.1.30). Catalysed by glycerol kinase: glpK (APT62_04795).
- Links Glycerol and Glycerone. Glycerol + NAD+ <=> Glycerone + NADH + H+ (R01034, EC 1.1.1.6). Catalysed by glycerol dehydrogenase: APT62_00740.
- Links D-Glyceraldehyde and D-Glycerate. D-Glyceraldehyde + NAD+ + H2O <=> D-Glycerate + NADH + H+ (R01752, EC 1.2.1.3). Catalysed by aldehyde dehydrogenase (NAD+): APT62_03390.
- Phosphatidate <=> CDP-diacylglycerol. CTP + Phosphatidate <=> Diphosphate + CDP-diacylglycerol (R01799, EC 2.7.7.41). Catalysed by phosphatidate cytidylyltransferase: APT62_05505.
- Phosphatidate <=> 1-Acyl-sn-glycerol 3-phosphate. Phosphatidate + CoA <=> 1-Acyl-sn-glycerol 3-phosphate + Acyl-CoA (R02241, EC 2.3.1.51). Catalysed by 1-acyl-sn-glycerol-3-phosphate acyltransferase: APT62_05570.
- 1,2-Diacyl-sn-glycerol <=> Phosphatidate. ATP + 1,2-Diacyl-sn-glycerol <=> ADP + Phosphatidate (R02240, EC 2.7.1.107). Catalysed by diacylglycerol kinase (ATP): APT62_04210.
- ADP <=> ATP. ATP + NDP <=> ADP + Nucleoside triphosphate (R00331, EC 2.7.4.6). Catalysed by nucleoside-diphosphate kinase: APT62_06855.
- L-Glutamate 5-semialdehyde <=> L-Glutamyl 5-phosphate. L-Glutamate 5-semialdehyde + Orthophosphate + NADP+ <=> L-Glutamyl 5-phosphate + NADPH + H+ (R03313, EC 1.2.1.41). Catalysed by glutamate-5-semialdehyde dehydrogenase: proA (APT62_02405).
- N-Acetyl-L-glutamate 5-semialdehyde <=> N-Acetyl-L-glutamate 5-phosphate. N-Acetyl-L-glutamate 5-semialdehyde + Orthophosphate + NADP+ <=> N-Acetyl-L-glutamate 5-phosphate + NADPH + H+ (R03443, EC 1.2.1.38). Catalysed by N-acetyl-gamma-glutamyl-phosphate reductase: APT62_05665.
- sn-Glycerol 3-phosphate <=> Glycerone phosphate. sn-Glycerol 3-phosphate + NAD+ <=> Glycerone phosphate + NADH + H+ (R00842, EC 1.1.1.94). Catalysed by glycerol-3-phosphate dehydrogenase (NAD(P)+): APT62_01265.
- sn-Glycerol 3-phosphate <=> Glycerone phosphate. sn-Glycerol 3-phosphate + NADP+ <=> Glycerone phosphate + NADPH + H+ (R00844, EC 1.1.1.94). Catalysed by glycerol-3-phosphate dehydrogenase (NAD(P)+): APT62_01265.
- sn-Glycerol 3-phosphate <=> Glycerone phosphate. sn-Glycerol 3-phosphate + Oxygen <=> Glycerone phosphate + Hydrogen peroxide (R00846, EC 1.1.3.21). Catalysed by alpha-glycerophosphate oxidase: APT62_04800.
- sn-Glycerol 3-phosphate <=> 1-Acyl-sn-glycerol 3-phosphate. Acyl phosphate + sn-Glycerol 3-phosphate <=> 1-Acyl-sn-glycerol 3-phosphate + Orthophosphate (R12241, EC 2.3.1.275). Catalysed by acyl phosphate:glycerol-3-phosphate acyltransferase: APT62_04755.
- D-Ribulose 5-phosphate <=> D-Xylulose 5-phosphate (R01529, EC 5.1.3.1). Catalysed by ribulose-phosphate 3-epimerase: APT62_02885.
- D-Fructose 6-phosphate <=> D-Fructose 1,6-bisphosphate. ATP + D-Fructose 6-phosphate <=> ADP + D-Fructose 1,6-bisphosphate (R00756, EC 2.7.1.11). Catalysed by 6-phosphofructokinase 1: APT62_06430.
- D-Fructose 1,6-bisphosphate <=> Glycerone phosphate + D-Glyceraldehyde 3-phosphate (R01068, EC 4.1.2.13). Catalysed by fructose-bisphosphate aldolase, class I: APT62_08105; fructose-bisphosphate aldolase, class II: APT62_07060, APT62_07065.
- D-Glyceraldehyde 3-phosphate <=> Glycerone phosphate (R01015, EC 5.3.1.1). Catalysed by triosephosphate isomerase (TIM): tpiA (APT62_05410).
- D-Glyceraldehyde 3-phosphate <=> 3-Phospho-D-glyceroyl phosphate. D-Glyceraldehyde 3-phosphate + Orthophosphate + NAD+ <=> 3-Phospho-D-glyceroyl phosphate + NADH + H+ (R01061, EC 1.2.1.12). Catalysed by glyceraldehyde 3-phosphate dehydrogenase (phosphorylating): APT62_05420.
- D-Glyceraldehyde 3-phosphate + D-Fructose 6-phosphate <=> D-Erythrose 4-phosphate + D-Xylulose 5-phosphate. D-Fructose 6-phosphate + D-Glyceraldehyde 3-phosphate <=> D-Erythrose 4-phosphate + D-Xylulose 5-phosphate (R01067, EC 2.2.1.1). Catalysed by transketolase: APT62_00600.
- D-Glyceraldehyde 3-phosphate + Sedoheptulose 7-phosphate <=> D-Xylulose 5-phosphate + D-Ribose 5-phosphate. Sedoheptulose 7-phosphate + D-Glyceraldehyde 3-phosphate <=> D-Ribose 5-phosphate + D-Xylulose 5-phosphate (R01641, EC 2.2.1.1). Catalysed by transketolase: APT62_00600.
- D-Ribose 5-phosphate <=> 5-Phospho-alpha-D-ribose 1-diphosphate. ATP + D-Ribose 5-phosphate <=> AMP + 5-Phospho-alpha-D-ribose 1-diphosphate (R01049, EC 2.7.6.1). Catalysed by ribose-phosphate pyrophosphokinase: APT62_08410.
- D-Ribose 5-phosphate <=> D-Ribulose 5-phosphate (R01056, EC 5.3.1.6). Catalysed by ribose 5-phosphate isomerase A: APT62_02545.
- D-Glyceraldehyde 3-phosphate + Sedoheptulose 7-phosphate <=> D-Erythrose 4-phosphate + D-Fructose 6-phosphate. Sedoheptulose 7-phosphate + D-Glyceraldehyde 3-phosphate <=> D-Erythrose 4-phosphate + D-Fructose 6-phosphate (R08575, EC 2.2.1.2). Catalysed by transaldolase: APT62_00605, APT62_05970.
- D-Fructose 6-phosphate <=> D-Fructose 1,6-bisphosphate. D-Fructose 1,6-bisphosphate + H2O <=> D-Fructose 6-phosphate + Orthophosphate (R00762, EC 3.1.3.11). Catalysed by fructose-1,6-bisphosphatase III: APT62_05340.
- L-2-Aminoadipate <=> 2-Oxoadipate. L-2-Aminoadipate + 2-Oxoglutarate <=> 2-Oxoadipate + L-Glutamate (R01939, EC 2.6.1.39). Catalysed by 2-aminoadipate transaminase: APT62_07390.
- 2-Oxoadipate <=> Glutaryl-CoA. 2-Oxoadipate + CoA + NAD+ <=> Glutaryl-CoA + CO2 + NADH + H+ (R01933, EC 1.2.1.-). Catalysed by dihydrolipoyl dehydrogenase: APT62_02635.
- Indole <=> L-Tryptophan. L-Serine + Indole <=> L-Tryptophan + H2O (R00674, EC 4.2.1.20). Catalysed by tryptophan synthase alpha chain: APT62_01715; tryptophan synthase beta chain: APT62_01710.
- Prephenate <=> 3-(4-Hydroxyphenyl)pyruvate. Prephenate + NAD+ <=> 3-(4-Hydroxyphenyl)pyruvate + CO2 + NADH + H+ (R01728, EC 1.3.1.12). Catalysed by prephenate dehydrogenase: APT62_07640.
- Isocitrate <=> 2-Oxoglutarate. Isocitrate + NAD+ <=> 2-Oxoglutarate + CO2 + NADH + H+ (R00709, EC 1.1.1.41). Catalysed by isocitrate dehydrogenase (NAD+): APT62_00905.
- D-Glucose 1-phosphate <=> alpha-D-Glucose 6-phosphate (R00959, EC 5.4.2.2). Catalysed by phosphoglucomutase: APT62_01280.
- alpha-D-Glucose 6-phosphate <=> beta-D-Glucose 6-phosphate (R02739, EC 5.3.1.9). Catalysed by glucose-6-phosphate isomerase: pgi (APT62_06220).
- beta-D-Glucose 6-phosphate <=> D-Glucono-1,5-lactone 6-phosphate. beta-D-Glucose 6-phosphate + NADP+ <=> D-Glucono-1,5-lactone 6-phosphate + NADPH + H+ (R02736, EC 1.1.1.363, 1.1.1.49). Catalysed by glucose-6-phosphate 1-dehydrogenase: APT62_03660.
- D-Glucono-1,5-lactone 6-phosphate <=> 6-Phospho-D-gluconate. D-Glucono-1,5-lactone 6-phosphate + H2O <=> 6-Phospho-D-gluconate (R02035, EC 3.1.1.31). Catalysed by 6-phosphogluconolactonase: APT62_04550.
- 6-Phospho-D-gluconate <=> D-Ribulose 5-phosphate. 6-Phospho-D-gluconate + NADP+ <=> D-Ribulose 5-phosphate + CO2 + NADPH + H+ (R01528, EC 1.1.1.44). Catalysed by 6-phosphogluconate dehydrogenase: APT62_00120, APT62_03445, APT62_06580.
- 6-Phospho-D-gluconate <=> D-Ribulose 5-phosphate. 6-Phospho-D-gluconate + NAD+ <=> D-Ribulose 5-phosphate + CO2 + NADH + H+ (R10221, EC 1.1.1.343). Catalysed by 6-phosphogluconate dehydrogenase: APT62_00120, APT62_03445, APT62_06580.
- beta-D-Glucose 6-phosphate <=> D-Glucono-1,5-lactone 6-phosphate. beta-D-Glucose 6-phosphate + NAD+ <=> D-Glucono-1,5-lactone 6-phosphate + NADH + H+ (R10907, EC 1.1.1.363). Catalysed by glucose-6-phosphate 1-dehydrogenase: APT62_03660.
- alpha-D-Glucose 6-phosphate <=> beta-D-Fructose 6-phosphate (R02740, EC 5.3.1.9). Catalysed by glucose-6-phosphate isomerase: pgi.
- alpha-D-Glucose 6-phosphate <=> D-Fructose 6-phosphate (R13199, EC 5.3.1.9). Catalysed by glucose-6-phosphate isomerase: pgi.
- D-Glucose 1-phosphate <=> D-Glucose 6-phosphate (R08639, EC 5.4.2.2). Catalysed by phosphoglucomutase: APT62_01280.
- D-Glucose 6-phosphate <=> D-Glucose. ATP + D-Glucose <=> ADP + D-Glucose 6-phosphate (R00299, EC 2.7.1.2). Catalysed by glucokinase: APT62_03705.
- D-Gluconic acid <=> 6-Phospho-D-gluconate. ATP + D-Gluconic acid <=> ADP + 6-Phospho-D-gluconate (R01737, EC 2.7.1.12). Catalysed by gluconokinase: APT62_03450, APT62_03825.
- D-Glucose 6-phosphate <=> D-Fructose 6-phosphate (R00771, EC 5.3.1.9). Catalysed by glucose-6-phosphate isomerase: pgi.
- 1D-myo-Inositol 3-phosphate <=> myo-Inositol. 1D-myo-Inositol 3-phosphate + H2O <=> myo-Inositol + Orthophosphate (R01187, EC 3.1.3.25). Catalysed by myo-inositol-1(or 4)-monophosphatase: APT62_02690.
- Starch <=> D-Glucose 1-phosphate. Starch + Orthophosphate <=> Amylose + D-Glucose 1-phosphate (R02111, EC 2.4.1.1). Catalysed by glycogen phosphorylase: APT62_00845; 4-alpha-glucanotransferase: APT62_00840; pullulanase: APT62_07585.
- Starch <=> Maltose + Dextrin. Starch <=> Dextrin + Maltose (R02112, EC 3.2.1.1, 3.2.1.133). Catalysed by alpha-amylase: APT62_09220; cyclomaltodextrinase / maltogenic alpha-amylase / neopullulanase: APT62_00590, APT62_00785.
- Maltodextrin <=> Maltose. Maltodextrin + H2O <=> Maltose (R11262, EC 3.2.1.1, 3.2.1.133). Catalysed by alpha-amylase: APT62_09220; cyclomaltodextrinase / maltogenic alpha-amylase / neopullulanase: APT62_00590, APT62_00785.
- L-Homoserine <=> O-Succinyl-L-homoserine. Succinyl-CoA + L-Homoserine <=> CoA + O-Succinyl-L-homoserine (R01777, EC 2.3.1.46). Catalysed by homoserine O-succinyltransferase/O-acetyltransferase: APT62_06865.
- O-Succinyl-L-homoserine <=> Succinate + L-Cystathionine. O-Succinyl-L-homoserine + L-Cysteine <=> L-Cystathionine + Succinate (R03260, EC 2.5.1.48). Catalysed by cystathionine gamma-synthase: APT62_00345.
- L-Threonine <=> 2-Oxobutanoate. L-Threonine <=> 2-Oxobutanoate + Ammonia (R00996, EC 4.3.1.19). Catalysed by threonine dehydratase: APT62_00655.
- Aminofructose 6-phosphate <=> Iminoerythrose 4-phosphate. Aminofructose 6-phosphate + D-Ribose 5-phosphate <=> Iminoerythrose 4-phosphate + Sedoheptulose 7-phosphate (R06590, EC 2.2.1.1). Catalysed by transketolase: APT62_00600.
- AMP <=> ADP. ATP + AMP <=> 2 ADP (R00127, EC 2.7.4.3). Catalysed by adenylate kinase: APT62_08175.
- IMP <=> 1-(5'-Phosphoribosyl)-5-formamido-4-imidazolecarboxamide. IMP + H2O <=> 1-(5'-Phosphoribosyl)-5-formamido-4-imidazolecarboxamide (R01127, EC 3.5.4.10). Catalysed by phosphoribosylaminoimidazolecarboxamide formyltransferase / IMP cyclohydrolase: APT62_03500.
- IMP <=> Xanthosine 5'-phosphate. IMP + NAD+ + H2O <=> Xanthosine 5'-phosphate + NADH + H+ (R01130, EC 1.1.1.205). Catalysed by IMP dehydrogenase: APT62_00205.
- Xanthosine 5'-phosphate <=> Xanthine. Xanthosine 5'-phosphate + Diphosphate <=> Xanthine + 5-Phospho-alpha-D-ribose 1-diphosphate (R02142, EC 2.4.2.22, 2.4.2.8). Catalysed by hypoxanthine phosphoribosyltransferase: APT62_08360; xanthine phosphoribosyltransferase: APT62_09175.
- Xanthosine 5'-phosphate <=> Xanthosine. Xanthosine 5'-phosphate + H2O <=> Xanthosine + Orthophosphate (R02719, EC 3.1.3.5). Catalysed by 2',3'-cyclic-nucleotide 2'-phosphodiesterase / 3'-nucleotidase / 5'-nucleotidase: APT62_01355.
- L-Asparagine <=> L-Aspartate. L-Asparagine + H2O <=> L-Aspartate + Ammonia (R00485, EC 3.5.1.1). Catalysed by L-asparaginase: APT62_02400.
- (S)-Lactate <=> Pyruvate. (S)-Lactate + NAD+ <=> Pyruvate + NADH + H+ (R00703, EC 1.1.1.27). Catalysed by L-lactate dehydrogenase: APT62_00330, APT62_08400.
- Ethanol <=> Acetaldehyde. Ethanol + NAD+ <=> Acetaldehyde + NADH + H+ (R00754, EC 1.1.1.1). Catalysed by S-(hydroxymethyl)glutathione dehydrogenase / alcohol dehydrogenase: APT62_01330; acetaldehyde dehydrogenase / alcohol dehydrogenase: APT62_03175.
- 5-Phosphoribosylamine <=> 5-Phospho-alpha-D-ribose 1-diphosphate. 5-Phosphoribosylamine + Diphosphate + L-Glutamate <=> L-Glutamine + 5-Phospho-alpha-D-ribose 1-diphosphate + H2O (R01072, EC 2.4.2.14). Catalysed by amidophosphoribosyltransferase: APT62_03485.
- L-Leucine <=> 4-Methyl-2-oxopentanoate. L-Leucine + 2-Oxoglutarate <=> 4-Methyl-2-oxopentanoate + L-Glutamate (R01090, EC 2.6.1.42). Catalysed by branched-chain amino acid aminotransferase: APT62_00035, APT62_04195, APT62_09400.
- Butanoyl-CoA <=> Crotonoyl-CoA. Butanoyl-CoA + NAD+ <=> Crotonoyl-CoA + NADH + H+ (R01171, EC 1.3.1.44). Catalysed by enoyl-[acyl-carrier protein] reductase / trans-2-enoyl-CoA reductase (NAD+): APT62_08110.
- beta-D-Glucose <=> beta-D-Glucose 6-phosphate. ATP + beta-D-Glucose <=> ADP + beta-D-Glucose 6-phosphate (R01600, EC 2.7.1.2). Catalysed by glucokinase: APT62_03705.
- Apo-[acyl-carrier protein] <=> Acyl-carrier protein. CoA + Apo-[acyl-carrier protein] <=> Adenosine 3',5'-bisphosphate + Acyl-carrier protein (R01625, EC 2.7.8.7). Catalysed by holo-[acyl-carrier protein] synthase: APT62_08575.
- alpha-D-Glucose <=> alpha-D-Glucose 6-phosphate. ATP + alpha-D-Glucose <=> ADP + alpha-D-Glucose 6-phosphate (R01786, EC 2.7.1.2). Catalysed by glucokinase: APT62_03705.
- N-Acetylornithine <=> N-Acetyl-L-glutamate 5-semialdehyde. N-Acetylornithine + 2-Oxoglutarate <=> N-Acetyl-L-glutamate 5-semialdehyde + L-Glutamate (R02283, EC 2.6.1.11). Catalysed by acetylornithine/N-succinyldiaminopimelate aminotransferase: APT62_05655.
- Prunasin <=> Mandelonitrile. Prunasin + H2O <=> Mandelonitrile + D-Glucose (R02558, EC 3.2.1.21). Catalysed by beta-glucosidase: APT62_02015.
- Prunasin <=> Amygdalin. Prunasin + D-Glucose <=> Amygdalin + H2O (R02985, EC 3.2.1.21). Catalysed by beta-glucosidase: APT62_02015.
- 5-Phosphoribosylamine <=> 5'-Phosphoribosylglycinamide. ATP + 5-Phosphoribosylamine + Glycine <=> ADP + Orthophosphate + 5'-Phosphoribosylglycinamide (R04144, EC 6.3.4.13). Catalysed by phosphoribosylamine---glycine ligase: APT62_03505.
- 5'-Phosphoribosylglycinamide <=> 5'-Phosphoribosyl-N-formylglycinamide. 10-Formyltetrahydrofolate + 5'-Phosphoribosylglycinamide <=> Tetrahydrofolate + 5'-Phosphoribosyl-N-formylglycinamide (R04325, EC 2.1.2.2). Catalysed by phosphoribosylglycinamide formyltransferase 1: APT62_03495.
- 5'-Phosphoribosyl-N-formylglycinamide <=> 2-(Formamido)-N1-(5'-phosphoribosyl)acetamidine. ATP + 5'-Phosphoribosyl-N-formylglycinamide + L-Glutamine + H2O <=> ADP + Orthophosphate + 2-(Formamido)-N1-(5'-phosphoribosyl)acetamidine + L-Glutamate (R04463, EC 6.3.5.3). Catalysed by phosphoribosylformylglycinamidine synthase: APT62_03475.
- 2-(Formamido)-N1-(5'-phosphoribosyl)acetamidine <=> Aminoimidazole ribotide. ATP + 2-(Formamido)-N1-(5'-phosphoribosyl)acetamidine <=> ADP + Orthophosphate + Aminoimidazole ribotide (R04208, EC 6.3.3.1). Catalysed by phosphoribosylformylglycinamidine cyclo-ligase: APT62_03490.
- 5-Carboxyamino-1-(5-phospho-D-ribosyl)imidazole <=> 1-(5-Phospho-D-ribosyl)-5-amino-4-imidazolecarboxylate (R07405, EC 5.4.99.18). Catalysed by 5-(carboxyamino)imidazole ribonucleotide mutase: APT62_03480.
- 1-(5-Phospho-D-ribosyl)-5-amino-4-imidazolecarboxylate <=> 1-(5'-Phosphoribosyl)-5-amino-4-(N-succinocarboxamide)-imidazole. ATP + 1-(5-Phospho-D-ribosyl)-5-amino-4-imidazolecarboxylate + L-Aspartate <=> ADP + Orthophosphate + 1-(5'-Phosphoribosyl)-5-amino-4-(N-succinocarboxamide)-imidazole (R04591, EC 6.3.2.6). Catalysed by phosphoribosylaminoimidazole-succinocarboxamide synthase: APT62_03470.
- 1-(5'-Phosphoribosyl)-5-amino-4-(N-succinocarboxamide)-imidazole <=> 1-(5'-Phosphoribosyl)-5-amino-4-imidazolecarboxamide. 1-(5'-Phosphoribosyl)-5-amino-4-(N-succinocarboxamide)-imidazole <=> Fumarate + 1-(5'-Phosphoribosyl)-5-amino-4-imidazolecarboxamide (R04559, EC 4.3.2.2). Catalysed by adenylosuccinate lyase: APT62_02475.
- 1-(5'-Phosphoribosyl)-5-amino-4-imidazolecarboxamide <=> 1-(5'-Phosphoribosyl)-5-formamido-4-imidazolecarboxamide. 10-Formyltetrahydrofolate + 1-(5'-Phosphoribosyl)-5-amino-4-imidazolecarboxamide <=> Tetrahydrofolate + 1-(5'-Phosphoribosyl)-5-formamido-4-imidazolecarboxamide (R04560, EC 2.1.2.3). Catalysed by phosphoribosylaminoimidazolecarboxamide formyltransferase / IMP cyclohydrolase: APT62_03500.
- N6-Acetyl-LL-2,6-diaminoheptanedioate <=> N-Acetyl-L-2-amino-6-oxopimelate. N6-Acetyl-LL-2,6-diaminoheptanedioate + 2-Oxoglutarate <=> N-Acetyl-L-2-amino-6-oxopimelate + L-Glutamate (R04467, EC 2.6.1.-). Catalysed by aminotransferase: APT62_08740.
- Links Sinigrin and Sinigrin-6-phosphate. Sinigrin + Protein N(pi)-phospho-L-histidine <=> Sinigrin-6-phosphate + Protein histidine (R13791, EC 2.7.1.-). Catalysed by beta-glucoside PTS system EIICBA component: APT62_00665, APT62_06490, APT62_07375, APT62_07990, APT62_09440.
- UDP-glucose <=> D-Glucose 1-phosphate. UTP + D-Glucose 1-phosphate <=> Diphosphate + UDP-glucose (R00289, EC 2.7.7.9). Catalysed by UTP--glucose-1-phosphate uridylyltransferase: APT62_01270, APT62_07155.
- D-Fructose <=> D-Fructose 6-phosphate. ATP + D-Fructose <=> ADP + D-Fructose 6-phosphate (R00760, EC 2.7.1.4). Catalysed by fructokinase: APT62_01440, APT62_03270.
- Sucrose <=> D-Fructose. Sucrose + H2O <=> D-Fructose + D-Glucose (R00801, EC 3.2.1.26). Catalysed by beta-fructofuranosidase: APT62_01465, APT62_06320.
- Enzyme N6-(dihydrolipoyl)lysine + NAD+ <=> Enzyme N6-(lipoyl)lysine + NADH + H+ (R07618, EC 1.8.1.4). Catalysed by dihydrolipoyl dehydrogenase: APT62_02635.
- Sinigrin-6-phosphate + H2O <=> Allyl isothiocyanate + Sulfate + D-Glucose 6-phosphate (R13792, EC 3.2.1.86). Catalysed by 6-phospho-beta-glucosidase: APT62_00670, APT62_01770, APT62_03415, APT62_03440, APT62_06485, APT62_07365, APT62_07370, APT62_07435, APT62_07985.

[Other genes on the map]
- APT62_03225: phosphate acyltransferase [K03621; EC 2.3.1.274]

[Modules complete in this genome]
- Cysteine biosynthesis, serine => cysteine (M00021)
- Tryptophan biosynthesis, chorismate => tryptophan (M00023)
- C10-C20 isoprenoid biosynthesis, bacteria (M00364)
- Threonine biosynthesis, aspartate => homoserine => threonine (M00018)
